AGORA2 Klebsiella pneumoniae subsp rhinoscleris ATCC 13884: Flavonoid, isoflavonoid, and polyphenol metabolism
Organism: Klebsiella pneumoniae subsp rhinoscleris ATCC 13884
27 reactions and 21 genes.
Reactions are grouped by the subsystem they have in other AGORA2 strains.

1. S-Adenosyl-L-methionine:zymosterol C-methyltransferase (AMZMT)
   S-Adenosyl-L-methionine + zymosterol ⇌ S-Adenosyl-L-homocysteine + Fecosterol + H+  (cytoplasm)
   Genes: WP_002915933.1 or BN1223_RS09320

2. S-Adenosyl-L-methionine: Cycloartenol Methyltransferase (CARTNLMT)
   S-Adenosyl-L-methionine + Cycloartenol ⇌ 24-Methylenecycloartanol + S-Adenosyl-L-homocysteine + H+  (cytoplasm)
   Genes: WP_002915933.1 or BN1223_RS09320

3. S-Adenosyl-L-methionine:cytochrome-c-L-lysine N6-methyltransferase (CCLYSMT)
   Protein N6,N6-dimethyl-L-lysine + S-Adenosyl-L-methionine ⇌ Protein N6,N6,N6-trimethyl-L-lysine + S-Adenosyl-L-homocysteine  (cytoplasm)
   Genes: BN1223_RS05560

4. S-Adenosyl-L-methionine:calmodulin-L-lysine N6-methyltransferase (CLYSMT)
   S-Adenosyl-L-methionine + Calmodulin L-lysine ⇌ S-Adenosyl-L-homocysteine + Calmodulin N6-methyl-L-lysine + H+  (cytoplasm)
   Genes: BN1223_RS05560

5. S-adenosyl-L-methionine:16-methoxy-2,3-dihydro-3-hydroxytabersonine N-methyltransferase (MDHHTMT)
   16-Methoxy-2,3-dihydro-3-hydroxytabersonine + S-Adenosyl-L-methionine ⇌ S-Adenosyl-L-homocysteine + Deacetoxyvindoline + H+  (cytoplasm)
   Genes: WP_002888841.1 or BN1223_RS19345

6. malonyl-CoA:4-coumaroyl-CoA malonyltransferase (cyclizing, reducing) (CCOALT)
   4-coumaroyl-CoA(4-) + 4 H+ + 3 Malonyl-CoA + NADPH ⇌ 3 CO2 + 4 CoA + H2O + Isoliquiritigenin + NADP+  (cytoplasm)
   Genes: WP_032451774.1 or WP_004140106.1

7. 2,7-dihydroxy-4-methoxyisoflavanone hydro-lyase (DHMISHL)
   2,7-Dihydroxy-4-methoxyisoflavanone ⇌ Formononetin + H2O  (cytoplasm)
   Genes: WP_002894164.1

8. Deoxylimonate A-ring-lactonohydrolase (DOLH)
   Deoxylimonate + H2O ⇌ Deoxylimononic acid D-ring-lactone + H+  (cytoplasm)
   Genes: WP_004146467.1

9. hydroxycinnamoyl-CoA:anthocyanidin 3,5-diglucoside 5-O-glucoside-6-O-hydroxycinnamoyltransferase (HCCOAHCLT)
   Caffeoyl-CoA + Pelargonidin 3,5-di-beta-D-glucoside ⇌ CoA + H+ + Pelargonidin 3-glucoside 5-caffeoylglucoside  (cytoplasm)
   Genes: BN1223_RS15780

10. hydroxycinnamoyl-CoA:anthocyanidin 3,5-diglucoside 5-O-glucoside-6-O-hydroxycinnamoyltransferase (HCCOAHCMLT)
   Caffeoyl-CoA + Delphinidin 3,5-diglucoside ⇌ CoA + Delphinidin 3-glucoside 5-caffoyl-glucoside + H+  (cytoplasm)
   Genes: BN1223_RS15780

11. hydroxycinnamoyl-CoA:anthocyanidin 3,5-diglucoside 5-O-glucoside-6-O-hydroxycinnamoyltransferase (HCCOAHCT)
   4-coumaroyl-CoA(4-) + Pelargonidin 3,5-di-beta-D-glucoside ⇌ Pelargonidin 3-O-beta-D-glucoside 5-O-(6-coumaroyl-beta-D-glucoside) + CoA  (cytoplasm)
   Genes: BN1223_RS15780

12. hydroxycinnamoyl-CoA:anthocyanidin 3,5-diglucoside 5-O-glucoside-6-O-hydroxycinnamoyltransferase (HCLCOAHCT)
   4-coumaroyl-CoA(4-) + Delphinidin 3,5-diglucoside ⇌ Delphinidin 3-O-beta-D-glucoside 5-O-(6-coumaroyl-beta-D-glucoside) + CoA  (cytoplasm)
   Genes: BN1223_RS15780

13. hydroxycinnamoyl-CoA:anthocyanidin 3,5-diglucoside 5-O-glucoside-6-O-hydroxycinnamoyltransferase (HCMLCOAHCLT)
   Caffeoyl-CoA + Cyanin ⇌ Cyanidin 3-glucoside 5-caffeoylglucoside + CoA + H+  (cytoplasm)
   Genes: BN1223_RS15780

14. hydroxycinnamoyl-CoA:anthocyanidin 3,5-diglucoside 5-O-glucoside-6-O-hydroxycinnamoyltransferase (HCMLCOAHCT)
   4-coumaroyl-CoA(4-) + Cyanin ⇌ Cyanidin 3-O-beta-D-glucoside 5-O-(6-coumaroyl-beta-D-glucoside) + CoA  (cytoplasm)
   Genes: BN1223_RS15780

15. 2-hydroxy-2,3-dihydrogenistein hydro-lyase (genistein-forming) (HDHGHL)
   2-Hydroxy-2,3-dihydrogenistein ⇌ Genistein + H2O  (cytoplasm)
   Genes: WP_002894164.1

16. Malonyl-CoA:anthranilate N-malonyltransferase (MCOAMT)
   anthranilate + Malonyl-CoA ⇌ CoA + N-Malonylanthranilate  (cytoplasm)
   Genes: WP_002889295.1 or BN1223_RS19545

17. (R)-mandelate:NAD+ 2-oxidoreductase (MNDLTOR)
   NAD+ + (R)-Mandelate ⇌ Benzoylformate + H+ + NADH  (cytoplasm)
   Genes: WP_002920570.1 or BN1223_RS15180 or WP_002913227.1

18. (R)-(+)-Citronellal:NAD+ Oxidoreductase (RCTRNLOR)
   H2O + NAD+ + (R)-(+)-Citronellal ⇌ Citronellate + 2 H+ + NADH  (cytoplasm)
   Genes: WP_002920570.1 or WP_002913227.1 or BN1223_RS15180

19. (S)-(-)-Citronellal:NAD+ Oxidoreductase (SCTRNLOR)
   H2O + NAD+ + (S)-3,7-Dimethyloct-6-enal ⇌ Citronellate + 2 H+ + NADH  (cytoplasm)
   Genes: BN1223_RS15180 or WP_002920570.1 or WP_002913227.1

20. (S)-Tetrahydroberberine:oxigen oxidoreductase (THBOR)
   H+ + 2 O2 + (S)-Tetrahydroberberine → Berberine + 2 Hydrogen peroxide  (cytoplasm)
   Genes: WP_002898303.1

21. (S)-Tetrahydrocolumbamine:oxigen oxidoreductase (THCLBMNOR)
   H+ + Isocorypalmine + 2 O2 → Columbamine + 2 Hydrogen peroxide  (cytoplasm)
   Genes: WP_002898303.1

22. 2,7,4-trihydroxyisoflavanone hydro-lyase (daidzein-forming) (THIFHL)
   2,7,4-Trihydroxyisoflavanone ⇌ Daidzein + H2O  (cytoplasm)
   Genes: WP_002894164.1

23. thiomorpholine-3-carboxylate:NADP+ 5,6-oxidoreductase (TMCOR)
   NADP+ + Thiomorpholine 3-carboxylate ⇌ 3,4-Dehydrothiomorpholine-3-carboxylate + H+ + NADPH  (cytoplasm)
   Genes: WP_020953463.1 or BN1223_RS00140

24. thiomorpholine-3-carboxylate:NAD+ 5,6-oxidoreductase (TMRPNCOR)
   NAD+ + Thiomorpholine 3-carboxylate ⇌ 3,4-Dehydrothiomorpholine-3-carboxylate + H+ + NADH  (cytoplasm)
   Genes: BN1223_RS00140 or WP_020953463.1

25. UDPglucose:gibberellin 2-O-beta-D-glucosyltransferase (UDPGBGT)
   Gibberellin 3 + UDPglucose ⇌ Gibberellin 2-O-beta-D-glucoside + H+ + UDP  (cytoplasm)
   Genes: WP_004145116.1

26. violaxanthin-neoxanthin isomerase (epoxide-opening) (VXNTHNNI)
   Violaxanthin ⇌ Neoxanthin  (cytoplasm)
   Genes: BN1223_RS18600 or BN1223_RS01240

27. violaxanthin-neoxanthin isomerase (epoxide-opening) (VXTHNNXI)
   9-cis-Neoxanthin ⇌ 9-cis-Violaxanthin  (cytoplasm)
   Genes: BN1223_RS01240 or BN1223_RS18600